Path2Models BMID000000142244: Synthesis and degradation of ketone bodies
Organism: Bacillus amyloliquefaciens subsp. plantarum UCMB5036
5 reactions and 8 genes.
The model assigns no subsystems; reactions are grouped by the KEGG pathway of their KEGG reaction, so a group may be only a fragment of its pathway. Arrows are two-way because the pipeline did not curate directions.

1. (R)-3-Hydroxybutanoate:NAD+ oxidoreductase (MNXR943_i), EC 1.1.1.30
   (R)-3-hydroxybutanoate + NAD(+) ⇌ H(+) + NADH(2-) + acetoacetate  (intracellular)
   Genes: BAM5036_1757 or BAM5036_3698

2. (S)-3-hydroxy-3-methylglutaryl-CoA acetoacetate-lyase (acetyl-CoA-forming) (MNXR2984_i), EC 4.1.3.4
   acetoacetate + acetyl-CoA(4-) ⇌ (3S)-3-hydroxy-3-methylglutaryl-CoA(5-)  (intracellular)
   Genes: BAM5036_1772

3. Acetoacetate carboxy-lyase (acetone-forming) (MNXR472_i), EC 4.1.1.4
   H(+) + acetoacetate ⇌ CO(2) + acetone  (intracellular)
   Genes: BAM5036_2915

4. succinyl-CoA:acetoacetate CoA-transferase (MNXR3946_i), EC 2.8.3.5
   acetoacetate + succinyl-CoA(5-) ⇌ acetoacetyl-CoA(4-) + succinate(2-)  (intracellular)
   Genes: BAM5036_1758 or BAM5036_1759

5. Acetyl-CoA:acetyl-CoA C-acetyltransferase (MNXR341_i), EC 2.3.1.16, 2.3.1.9
   CoA + acetoacetyl-CoA(4-) ⇌ 2 acetyl-CoA(4-)  (intracellular)
   Genes: BAM5036_0956 or BAM5036_2168